Cardiolipin Biosynthesis CL(i-12:0/i-19:0/i-19:0/a-15:0)[rac] (SMP0471107)

Organism: Homo sapiens
Category: Metabolite Pathway / Metabolic

Description
Cardiolipin (CL) is an important component of the inner mitochondrial membrane where it constitutes about 20% of the total lipid composition. It is essential for the optimal function of numerous enzymes that are involved in mitochondrial energy metabolism (Wikipedia). Cardiolipin biosynthesis occurs mainly in the mitochondria, but there also exists an alternative synthesis route for CDP-diacylglycerol that takes place in the endoplasmic reticulum. This second route may supplement this pathway. All membrane-localized enzymes are coloured dark green in the image. First, dihydroxyacetone phosphate (or glycerone phosphate) from glycolysis is used by the cytosolic enzyme glycerol-3-phosphate dehydrogenase [NAD(+)] to synthesize sn-glycerol 3-phosphate. Second, the mitochondrial outer membrane enzyme glycerol-3-phosphate acyltransferase esterifies an acyl-group to the sn-1 position of sn-glycerol 3-phosphate to form 1-acyl-sn-glycerol 3-phosphate (lysophosphatidic acid or LPA). Third, the enzyme 1-acyl-sn-glycerol-3-phosphate acyltransferase converts LPA into phosphatidic acid (PA or 1,2-diacyl-sn-glycerol 3-phosphate) by esterifying an acyl-group to the sn-2 position of the glycerol backbone. PA is then transferred to the inner mitochondrial membrane to continue cardiolipin synthesis. Fourth, magnesium-dependent phosphatidate cytidylyltransferase catalyzes the conversion of PA into CDP-diacylglycerol. Fifth, CDP-diacylglycerol--glycerol-3-phosphate 3-phosphatidyltransferase synthesizes phosphatidylglycerophosphate (PGP). Sixth, phosphatidylglycerophosphatase and protein-tyrosine phosphatase dephosphorylates PGP to form phosphatidylglycerol (PG). Last, cardiolipin synthase catalyzes the synthesis of cardiolipin by transferring a phosphatidyl group from a second CDP-diacylglycerol to PG. It requires a divalent metal cation cofactor.

References
PMID 16678169, PMID 21173190, PMID 22409430, PMID 18238778, PMID 24549054, PMID 7772607, PMID 14702039, PMID 17974005